Butanoate metabolism in an organism or community that the file does not name
Subsystem of SRR9206035.asm1 (Gibbons-Lab/2021_microbiome_course_data), a genome-scale metabolic model of an organism or community that the file does not name. It holds 17 reactions and 12 genes.
The model file names no subsystems; reactions are grouped by the subsystem or pathway that their identifiers have in BiGG, VMH, KEGG or MetaCyc, so a group may be only a fragment of its pathway.

- Acetaldehyde + Acetyl-CoA + H+ + NADH <-> S-acetoin + CoA + NAD+ in the cytosol. AAAN, encoded by k141_33_38.
- Butanol + NADP+ -> Butanal + H+ + NADPH in the cytosol. Alcohol dehydrogenase (butanol) NADP depnedent (EC 1.1.1.-, 1.1.1.1, 1.1.1.188, 1.1.1.2, 1.1.1.21), encoded by k141_32_213.
- Butanal + H+ + NADH <-> 1-Butanol + NAD+ in the cytosol. Butanol synthase (EC 1.1.1.-), encoded by k141_21_117 or k141_21_238 or k141_22_87 or k141_32_213.
- Butanal + H+ + NADPH -> 1-Butanol + NADP+ in the cytosol. Butanol synthase (NADPH) (EC 1.1.1.-, 1.1.1.1, 1.1.1.188, 1.1.1.2, 1.1.1.21), encoded by k141_22_87 or k141_32_213.
- (R)-3-Hydroxybutanoate + NAD+ <-> Acetoacetate + H+ + NADH in the cytosol. 3-HYDROXYBUTYRATE-DEHYDROGENASE-RXN (EC 1.1.1.30), encoded by k141_21_238 or k141_32_403.
- ATP + Butyrate (n-C4:0) <-> ADP + Butanoyl phosphate in the cytosol. Butyrate kinase (EC 2.7.2.7), encoded by k141_10_59.
- Butanoyl-CoA + Phosphate <-> Butanoyl phosphate + CoA in the cytosol. Phosphate butyryltransferase (EC 2.3.1.19), encoded by k141_10_60.
- CO2 + H2O <-> H+ + Bicarbonate in the cytosol. HCO3 equilibration reaction (EC 4.2.1.1), encoded by k141_62_62 (can also be spontaneous).
- 2 H+ + NADH + Succinic semialdehyde <-> 4-hydroxybutyrate + NAD+ in the cytosol. SSAH, no gene assigned.
- Acetyl-CoA + 4-hydroxybutyrate -> 4-Hydroxybutanoyl-CoA + Acetate + H+ in the cytosol. A4HBCT, encoded by k141_29_4.
- 4-Hydroxybutanoyl-CoA -> H2O + Vinylacetyl-CoA in the cytosol. 4-hydroxybutanoyl-CoA dehydratase, no gene assigned.
- Crotonoyl-CoA + H+ + NADPH -> Butanoyl-CoA + NADP+ in the cytosol. T2ECR, encoded by k141_21_154.
- Butanoyl-CoA + H+ + NADPH -> Butanal + CoA + NADP+ in the cytosol. BNOCA, encoded by k141_22_87 or k141_32_213.
- Butanoyl-CoA + H+ + NADH -> Butanal + CoA + NAD+ in the cytosol. Butyryl-coA reductase (NADH) (EC 1.2.1.10, 1.2.1.57, 1.2.1.87), encoded by k141_22_87 or k141_32_213.
- R Acetoin + NAD+ -> Diacetyl + H+ + NADH in the cytosol. Acetoin dehydrogenase (EC 1.1.1.303), no gene assigned.
- Diacetyl + NADH + H+ -> R Acetoin + NAD+ in the cytosol. ACTD_1, encoded by k141_45_57.
- Diacetyl + NADH + H+ -> S-acetoin + NAD+ in the cytosol. SAOR, encoded by k141_45_57.

Genes: k141_29_4, k141_33_38, k141_45_57, k141_32_213, k141_21_238, k141_32_403, k141_22_87, k141_21_117, k141_10_59, k141_62_62, k141_10_60, k141_21_154